Pathway: Biosynthesis of cofactors - Cupriavidus sp. ISTL7
KEGG pathway cupr01240
Organism: Cupriavidus sp. ISTL7 (Prokaryotes > Bacteria > Betaproteobacteria > Cupriavidus)
Genes are placed on KEGG's reference pathway by orthology. The organism may not use every step.
Only part of this genome's gene assignments is listed here.
Class: Pathway map

Heme biosynthesis, plants and bacteria, glutamate => heme (module M00121, complete in this genome)
(1) L-Glutamate => L-Glutamyl-tRNA(Glu). Reaction R05578.
(2) L-Glutamyl-tRNA(Glu) => (S)-4-Amino-5-oxopentanoate. L-Glutamyl-tRNA(Glu) + NADPH + H+ <=> (S)-4-Amino-5-oxopentanoate + tRNA(Glu) + NADP+ (R04109, EC 1.2.1.70). Catalysed by glutamyl-tRNA reductase: IC580_12995.
(3) (S)-4-Amino-5-oxopentanoate => 5-Aminolevulinate. 5-Aminolevulinate <=> (S)-4-Amino-5-oxopentanoate (R02272, EC 5.4.3.8). Catalysed by glutamate-1-semialdehyde 2,1-aminomutase: hemL (IC580_10445).
(4) 5-Aminolevulinate => Porphobilinogen. 2 5-Aminolevulinate <=> Porphobilinogen + 2 H2O (R00036, EC 4.2.1.24). Catalysed by porphobilinogen synthase: hemB (IC580_13415).
(5) Porphobilinogen => Hydroxymethylbilane. 4 Porphobilinogen + H2O <=> Hydroxymethylbilane + 4 Ammonia (R00084, EC 2.5.1.61). Catalysed by hydroxymethylbilane synthase: hemC (IC580_02570).
(6) Hydroxymethylbilane => Uroporphyrinogen III. Reaction R03165.
(7) Uroporphyrinogen III => Coproporphyrinogen III. Reaction R03197.
(8) Coproporphyrinogen III => Protoporphyrinogen IX. Coproporphyrinogen III + Oxygen <=> Protoporphyrinogen IX + 2 CO2 + 2 H2O (R03220, EC 1.3.3.3). Catalysed by coproporphyrinogen III oxidase: hemF (IC580_03865). Alternatively: Coproporphyrinogen III + 2 S-Adenosyl-L-methionine <=> Protoporphyrinogen IX + 2 CO2 + 2 L-Methionine + 2 5'-Deoxyadenosine (R06895, EC 1.3.98.3). Catalysed by oxygen-independent coproporphyrinogen III oxidase: hemN (IC580_14275).
(9) Protoporphyrinogen IX => Protoporphyrin. Reaction R03222 or R09489 or R12605.
(10) Protoporphyrin => Heme. Reaction R00310.

Cobalamin biosynthesis, cobyrinate a,c-diamide => cobalamin (module M00122, complete in this genome)
(1) Cob(II)yrinate a,c diamide => Adenosyl cobyrinate a,c diamide. 2 ATP + 2 Cob(II)yrinate a,c diamide + [Reduced NADPH---hemoprotein reductase] <=> 2 Triphosphate + 2 Adenosyl cobyrinate a,c diamide + [Oxidized NADPH---hemoprotein reductase] (R12184, EC 2.5.1.17). Catalysed by cob(I)alamin adenosyltransferase: cobO (IC580_02380).
(2) Adenosyl cobyrinate a,c diamide => Adenosyl cobyrinate hexaamide. Reaction R05225.
(3) Adenosyl cobyrinate hexaamide => Adenosyl cobinamide. Reaction R07302.
(4) Adenosyl cobinamide => Adenosyl cobinamide phosphate. Adenosyl cobinamide + ATP <=> Adenosyl cobinamide phosphate + ADP (R05221, EC 2.7.1.156). Catalysed by adenosylcobinamide kinase / adenosylcobinamide-phosphate guanylyltransferase: cobU (IC580_02415). Alternatively: Adenosyl cobinamide + GTP <=> Adenosyl cobinamide phosphate + GDP (R06558, EC 2.7.1.156). Catalysed by adenosylcobinamide kinase / adenosylcobinamide-phosphate guanylyltransferase: cobU.
(5) Adenosyl cobinamide phosphate => Adenosine-GDP-cobinamide. Adenosyl cobinamide phosphate + GTP <=> Adenosine-GDP-cobinamide + Diphosphate (R05222, EC 2.7.7.62). Catalysed by adenosylcobinamide kinase / adenosylcobinamide-phosphate guanylyltransferase: cobU.
(6) New starting compound: Dimethylbenzimidazole => N1-(5-Phospho-alpha-D-ribosyl)-5,6-dimethylbenzimidazole. Nicotinate D-ribonucleotide + Dimethylbenzimidazole <=> Nicotinate + N1-(5-Phospho-alpha-D-ribosyl)-5,6-dimethylbenzimidazole + H+ (R04148, EC 2.4.2.21). Catalysed by nicotinate-nucleotide--dimethylbenzimidazole phosphoribosyltransferase: cobT (IC580_02385).
(7) N1-(5-Phospho-alpha-D-ribosyl)-5,6-dimethylbenzimidazole => alpha-Ribazole. Reaction R04594.
(8) Adenosine-GDP-cobinamide + alpha-Ribazole => Cobamide coenzyme. Reaction R05223.

Adenine ribonucleotide biosynthesis, IMP => ADP,ATP (module M00049, complete in this genome)
(1) IMP => N6-(1,2-Dicarboxyethyl)-AMP. GTP + IMP + L-Aspartate <=> GDP + Orthophosphate + N6-(1,2-Dicarboxyethyl)-AMP (R01135, EC 6.3.4.4). Catalysed by adenylosuccinate synthase: IC580_08825.
(2) N6-(1,2-Dicarboxyethyl)-AMP => AMP. N6-(1,2-Dicarboxyethyl)-AMP <=> Fumarate + AMP (R01083, EC 4.3.2.2). Catalysed by adenylosuccinate lyase: purB (IC580_12090).
(3) AMP => ADP. ATP + AMP <=> 2 ADP (R00127, EC 2.7.4.3). Catalysed by adenylate kinase: adk (IC580_10865).
(4) ADP => ATP. ATP + NDP <=> ADP + Nucleoside triphosphate (R00331, EC 2.7.4.6). Catalysed by nucleoside-diphosphate kinase: ndk (IC580_08895).

Lipoic acid biosynthesis, plants and bacteria, octanoyl-ACP => dihydrolipoyl-E2/H (module M00881, complete in this genome)
(1) Octanoyl-[acp] => [Lipoyl-carrier protein E2]-N6-octanoyl-L-lysine. Octanoyl-[acp] + Lipoyl-carrier protein E2 <=> [Lipoyl-carrier protein E2]-N6-octanoyl-L-lysine + Acyl-carrier protein (R12427, EC 2.3.1.181). Catalysed by lipoyl(octanoyl) transferase: lipB (IC580_00195).
(2) [Lipoyl-carrier protein E2]-N6-octanoyl-L-lysine => Enzyme N6-(dihydrolipoyl)lysine. [Lipoyl-carrier protein E2]-N6-octanoyl-L-lysine + [Fe-S] cluster scaffold protein carrying a [4Fe-4S]2+ cluster + 2 S-Adenosyl-L-methionine + 2 Reduced [2Fe-2S] ferredoxin + 8 H+ <=> Enzyme N6-(dihydrolipoyl)lysine + [Fe-S] cluster scaffold protein + 2 Hydrogen sulfide + 4 Fe2+ + 2 L-Methionine + 2 5'-Deoxyadenosine + 2 Oxidized [2Fe-2S] ferredoxin (R12423, EC 2.8.1.8). Catalysed by lipoyl synthase: lipA (IC580_00200).
(3) From the substrate of step 1: Octanoyl-[acp] => [Glycine cleavage system H]-N6-octanoyl-L-lysine. Octanoyl-[acp] + Glycine cleavage system H <=> [Glycine cleavage system H]-N6-octanoyl-L-lysine + Acyl-carrier protein (R12428, EC 2.3.1.181). Catalysed by lipoyl(octanoyl) transferase: lipB.
(4) [Glycine cleavage system H]-N6-octanoyl-L-lysine => Dihydrolipoylprotein. [Glycine cleavage system H]-N6-octanoyl-L-lysine + [Fe-S] cluster scaffold protein carrying a [4Fe-4S]2+ cluster + 2 S-Adenosyl-L-methionine + 2 Reduced [2Fe-2S] ferredoxin + 8 H+ <=> Dihydrolipoylprotein + [Fe-S] cluster scaffold protein + 2 Hydrogen sulfide + 4 Fe2+ + 2 L-Methionine + 2 5'-Deoxyadenosine + 2 Oxidized [2Fe-2S] ferredoxin (R12424, EC 2.8.1.8). Catalysed by lipoyl synthase: lipA.

Coenzyme A biosynthesis, pantothenate => CoA (module M00120, complete in this genome)
(1) Pantothenate => D-4'-Phosphopantothenate. Reaction R03018.
(2) D-4'-Phosphopantothenate => (R)-4'-Phosphopantothenoyl-L-cysteine. CTP + D-4'-Phosphopantothenate + L-Cysteine <=> CMP + Diphosphate + (R)-4'-Phosphopantothenoyl-L-cysteine (R04231, EC 6.3.2.5). Catalysed by phosphopantothenoylcysteine decarboxylase / phosphopantothenate---cysteine ligase: coaBC (IC580_11730).
(3) (R)-4'-Phosphopantothenoyl-L-cysteine => Pantetheine 4'-phosphate. (R)-4'-Phosphopantothenoyl-L-cysteine <=> Pantetheine 4'-phosphate + CO2 (R03269, EC 4.1.1.36). Catalysed by phosphopantothenoylcysteine decarboxylase / phosphopantothenate---cysteine ligase: coaBC.
(4) Pantetheine 4'-phosphate => Dephospho-CoA. ATP + Pantetheine 4'-phosphate <=> Diphosphate + Dephospho-CoA (R03035, EC 2.7.7.3). Catalysed by pantetheine-phosphate adenylyltransferase: coaD (IC580_01590).
(5) Dephospho-CoA => CoA. Reaction R00130.

Glutathione biosynthesis, glutamate => glutathione (module M00118, complete in this genome)
(1) L-Glutamate => gamma-L-Glutamyl-L-cysteine. ATP + L-Glutamate + L-Cysteine <=> ADP + Orthophosphate + gamma-L-Glutamyl-L-cysteine (R00894, EC 6.3.2.2). Catalysed by glutamate---cysteine ligase: gshA (IC580_01355).
(2) gamma-L-Glutamyl-L-cysteine => Glutathione. ATP + gamma-L-Glutamyl-L-cysteine + Glycine <=> ADP + Orthophosphate + Glutathione (R00497, EC 6.3.2.3). Catalysed by glutathione synthase: gshB (IC580_01360).

Pimeloyl-ACP biosynthesis, BioC-BioH pathway, malonyl-ACP => pimeloyl-ACP (module M00572, partly present)
(1) Malonyl-[acyl-carrier protein] => Malonyl-[acp] methyl ester. Reaction R09543.
(2) Malonyl-[acp] methyl ester => 3-Ketoglutaryl-[acp] methyl ester. Reaction R10115.
(3) 3-Ketoglutaryl-[acp] methyl ester => 3-Hydroxyglutaryl-[acp] methyl ester. 3-Ketoglutaryl-[acp] methyl ester + NADPH + H+ <=> 3-Hydroxyglutaryl-[acp] methyl ester + NADP+ (R10116, EC 1.1.1.100). Catalysed by 3-oxoacyl-[acyl-carrier protein] reductase: IC580_03895, fabG (IC580_12295), fabG (IC580_21260).
(4) 3-Hydroxyglutaryl-[acp] methyl ester => Enoylglutaryl-[acp] methyl ester. 3-Hydroxyglutaryl-[acp] methyl ester <=> Enoylglutaryl-[acp] methyl ester + H2O (R10117, EC 4.2.1.59). Catalysed by 3-hydroxyacyl-[acyl-carrier-protein] dehydratase: fabZ (IC580_06100).
(5) Enoylglutaryl-[acp] methyl ester => Glutaryl-[acp] methyl ester. Enoylglutaryl-[acp] methyl ester + NADPH + H+ <=> Glutaryl-[acp] methyl ester + NADP+ (R10118, EC 1.3.1.10). Catalysed by enoyl-[acyl-carrier protein] reductase I: fabI (IC580_09105).
(6) Glutaryl-[acp] methyl ester => 3-Ketopimeloyl-[acp] methyl ester. Reaction R10119.
(7) 3-Ketopimeloyl-[acp] methyl ester => 3-Hydroxypimeloyl-[acp] methyl ester. 3-Ketopimeloyl-[acp] methyl ester + NADPH + H+ <=> 3-Hydroxypimeloyl-[acp] methyl ester + NADP+ (R10120, EC 1.1.1.100). Catalysed by 3-oxoacyl-[acyl-carrier protein] reductase: IC580_03895, fabG.
(8) 3-Hydroxypimeloyl-[acp] methyl ester => Enoylpimeloyl-[acp] methyl ester. 3-Hydroxypimeloyl-[acp] methyl ester <=> Enoylpimeloyl-[acp] methyl ester + H2O (R10121, EC 4.2.1.59). Catalysed by 3-hydroxyacyl-[acyl-carrier-protein] dehydratase: fabZ.
(9) Enoylpimeloyl-[acp] methyl ester => Pimeloyl-[acyl-carrier protein] methyl ester. Enoylpimeloyl-[acp] methyl ester + NADPH + H+ <=> Pimeloyl-[acyl-carrier protein] methyl ester + NADP+ (R10122, EC 1.3.1.10). Catalysed by enoyl-[acyl-carrier protein] reductase I: fabI.
(10) Pimeloyl-[acyl-carrier protein] methyl ester => Pimeloyl-[acyl-carrier protein]. Reaction R09725.

Further reactions
  Uroporphyrinogen III => Precorrin 2. 2 S-Adenosyl-L-methionine + Uroporphyrinogen III <=> 2 S-Adenosyl-L-homocysteine + Precorrin 2 (R03194, EC 2.1.1.107). Catalysed by uroporphyrin-III C-methyltransferase: cobA (IC580_11395).
  GTP => 2,5-Diamino-6-(5-phospho-D-ribosylamino)pyrimidin-4(3H)-one. GTP + 4 H2O <=> Formate + 2,5-Diamino-6-(5-phospho-D-ribosylamino)pyrimidin-4(3H)-one + 2 Orthophosphate (R00425, EC 3.5.4.25). Catalysed by GTP cyclohydrolase II: ribA (IC580_18495); 3,4-dihydroxy 2-butanone 4-phosphate synthase / GTP cyclohydrolase II: ribB (IC580_02910).
  2,5-Diamino-6-(5-phospho-D-ribosylamino)pyrimidin-4(3H)-one => 5-Amino-6-(5'-phosphoribosylamino)uracil. 2,5-Diamino-6-(5-phospho-D-ribosylamino)pyrimidin-4(3H)-one + H2O <=> 5-Amino-6-(5'-phosphoribosylamino)uracil + Ammonia (R03459, EC 3.5.4.26). Catalysed by diaminohydroxyphosphoribosylaminopyrimidine deaminase / 5-amino-6-(5-phosphoribosylamino)uracil reductase: ribD (IC580_02920).
  5-Amino-6-(5'-phosphoribosylamino)uracil => 5-Amino-6-(5'-phospho-D-ribitylamino)uracil. 5-Amino-6-(5'-phospho-D-ribitylamino)uracil + NADP+ <=> 5-Amino-6-(5'-phosphoribosylamino)uracil + NADPH + H+ (R03458, EC 1.1.1.193). Catalysed by diaminohydroxyphosphoribosylaminopyrimidine deaminase / 5-amino-6-(5-phosphoribosylamino)uracil reductase: ribD.
  D-Ribulose 5-phosphate => L-3,4-Dihydroxybutan-2-one 4-phosphate. D-Ribulose 5-phosphate <=> L-3,4-Dihydroxybutan-2-one 4-phosphate + Formate (R07281, EC 4.1.99.12). Catalysed by 3,4-dihydroxy 2-butanone 4-phosphate synthase: ribB (IC580_18340); 3,4-dihydroxy 2-butanone 4-phosphate synthase / GTP cyclohydrolase II: ribB.
  Aminoimidazole ribotide => 4-Amino-2-methyl-5-(phosphooxymethyl)pyrimidine. Aminoimidazole ribotide + S-Adenosyl-L-methionine <=> 4-Amino-2-methyl-5-(phosphooxymethyl)pyrimidine + 5'-Deoxyadenosine + L-Methionine + Formate + CO (R03472, EC 4.1.99.17). Catalysed by phosphomethylpyrimidine synthase: thiC (IC580_00795).
  4-Amino-2-methyl-5-(phosphooxymethyl)pyrimidine => 4-Amino-5-hydroxymethyl-2-methylpyrimidine diphosphate. ATP + 4-Amino-2-methyl-5-(phosphooxymethyl)pyrimidine <=> ADP + 4-Amino-5-hydroxymethyl-2-methylpyrimidine diphosphate (R04509, EC 2.7.4.7). Catalysed by hydroxymethylpyrimidine/phosphomethylpyrimidine kinase: thiD (IC580_00865).
  Demethylmenaquinol => Menaquinol. Demethylmenaquinol + S-Adenosyl-L-methionine <=> Menaquinol + S-Adenosyl-L-homocysteine (R09736, EC 2.1.1.163). Catalysed by demethylmenaquinone methyltransferase / 2-methoxy-6-polyprenyl-1,4-benzoquinol methylase: ubiE (IC580_01965).
  4-Hydroxy-3-polyprenylbenzoate => 2-Polyprenylphenol. 2-Polyprenylphenol + CO2 <=> 4-Hydroxy-3-polyprenylbenzoate (R04985, EC 4.1.1.98). Catalysed by 4-hydroxy-3-polyprenylbenzoate decarboxylase: ubiD (IC580_02885).
  2-Polyprenyl-6-hydroxyphenol => 2-Polyprenyl-6-methoxyphenol. 2-Polyprenyl-6-hydroxyphenol + S-Adenosyl-L-methionine <=> 2-Polyprenyl-6-methoxyphenol + S-Adenosyl-L-homocysteine (R08769, EC 2.1.1.222). Catalysed by 2-polyprenyl-6-hydroxyphenyl methylase / 3-demethylubiquinone-9 3-methyltransferase: ubiG (IC580_03565).
  2-Methoxy-6-all-trans-polyprenyl-1,4-benzoquinol => 5-Methoxy-2-methyl-3-(all-trans-polyprenyl)benzene-1,4-diol. S-Adenosyl-L-methionine + 2-Methoxy-6-all-trans-polyprenyl-1,4-benzoquinol <=> S-Adenosyl-L-homocysteine + 5-Methoxy-2-methyl-3-(all-trans-polyprenyl)benzene-1,4-diol (R09737, EC 2.1.1.201). Catalysed by demethylmenaquinone methyltransferase / 2-methoxy-6-polyprenyl-1,4-benzoquinol methylase: ubiE.
  3-Demethylubiquinol => Ubiquinol. S-Adenosyl-L-methionine + 3-Demethylubiquinol <=> S-Adenosyl-L-homocysteine + Ubiquinol (R12657, EC 2.1.1.64). Catalysed by 2-polyprenyl-6-hydroxyphenyl methylase / 3-demethylubiquinone-9 3-methyltransferase: ubiG.
  L-Formylkynurenine => L-Kynurenine. L-Formylkynurenine + H2O <=> Formate + L-Kynurenine (R01959, EC 3.5.1.9). Catalysed by arylformamidase: kynB (IC580_03060).
  7,8-Dihydroneopterin => 6-(Hydroxymethyl)-7,8-dihydropterin. 7,8-Dihydroneopterin <=> Glycolaldehyde + 6-(Hydroxymethyl)-7,8-dihydropterin (R03504, EC 4.1.2.25). Catalysed by 7,8-dihydroneopterin aldolase/epimerase/oxygenase: IC580_00940.
  6-(Hydroxymethyl)-7,8-dihydropterin => Dihydropteroate. 6-(Hydroxymethyl)-7,8-dihydropterin + 4-Aminobenzoate <=> Dihydropteroate + H2O (R03066, EC 2.5.1.15). Catalysed by dihydropteroate synthase: folP (IC580_09195).
  6-Hydroxymethyl-7,8-dihydropterin diphosphate => Dihydropteroate. 6-Hydroxymethyl-7,8-dihydropterin diphosphate + 4-Aminobenzoate <=> Diphosphate + Dihydropteroate (R03067, EC 2.5.1.15). Catalysed by dihydropteroate synthase: folP.
  Dihydropteroate => Dihydrofolate. ATP + Dihydropteroate + L-Glutamate <=> ADP + Orthophosphate + Dihydrofolate (R02237, EC 6.3.2.12, 6.3.2.17). Catalysed by dihydrofolate synthase / folylpolyglutamate synthase: folC (IC580_09880).
  D-Glucose 1-phosphate => UDP-glucose. UTP + D-Glucose 1-phosphate <=> Diphosphate + UDP-glucose (R00289, EC 2.7.7.9). Catalysed by UTP--glucose-1-phosphate uridylyltransferase: galU (IC580_10365).
  2-Oxo-3-hydroxy-4-phosphobutanoate <=> O-Phospho-4-hydroxy-L-threonine. O-Phospho-4-hydroxy-L-threonine + 2-Oxoglutarate <=> 2-Oxo-3-hydroxy-4-phosphobutanoate + L-Glutamate (R05085, EC 2.6.1.52). Catalysed by phosphoserine aminotransferase: serC (IC580_03585).
  3-Amino-2-oxopropyl phosphate => Pyridoxine phosphate. 3-Amino-2-oxopropyl phosphate + 1-Deoxy-D-xylulose 5-phosphate <=> Pyridoxine phosphate + Orthophosphate + 2 H2O (R05838, EC 2.6.99.2). Catalysed by pyridoxine 5-phosphate synthase: pdxJ (IC580_09650).
  Pyridoxine phosphate => Pyridoxal phosphate. Pyridoxine phosphate + Oxygen <=> Hydrogen peroxide + Pyridoxal phosphate (R00278, EC 1.4.3.5). Catalysed by pyridoxamine 5'-phosphate oxidase: pdxH (IC580_03115).
  3-Methyl-2-oxobutanoic acid => 2-Dehydropantoate. 5,10-Methylenetetrahydrofolate + 3-Methyl-2-oxobutanoic acid + H2O <=> Tetrahydrofolate + 2-Dehydropantoate (R01226, EC 2.1.2.11). Catalysed by 3-methyl-2-oxobutanoate hydroxymethyltransferase: panB (IC580_11885).
  L-Glutamine => Carbamoyl phosphate. 2 ATP + L-Glutamine + HCO3- + H2O <=> 2 ADP + Orthophosphate + L-Glutamate + Carbamoyl phosphate (R00575, EC 6.3.5.5). Catalysed by carbamoyl-phosphate synthase large subunit: carB (IC580_09225); carbamoyl-phosphate synthase small subunit: carA (IC580_09235).
  N-Carbamoyl-L-aspartate => (S)-Dihydroorotate. (S)-Dihydroorotate + H2O <=> N-Carbamoyl-L-aspartate (R01993, EC 3.5.2.3). Catalysed by dihydroorotase: IC580_15365.
  Orotate + 5-Phospho-alpha-D-ribose 1-diphosphate => Orotidine 5'-phosphate. Orotidine 5'-phosphate + Diphosphate <=> Orotate + 5-Phospho-alpha-D-ribose 1-diphosphate (R01870, EC 2.4.2.10). Catalysed by orotate phosphoribosyltransferase: pyrE (IC580_00730).
  Orotidine 5'-phosphate => UMP. Orotidine 5'-phosphate <=> UMP + CO2 (R00965, EC 4.1.1.23). Catalysed by orotidine-5'-phosphate decarboxylase: pyrF (IC580_12260).
  7,8-Diaminononanoate => Dethiobiotin. ATP + 7,8-Diaminononanoate + CO2 <=> ADP + Orthophosphate + Dethiobiotin (R03182, EC 6.3.3.3). Catalysed by dethiobiotin synthetase: bioD (IC580_00510).
  Dethiobiotin => Biotin. Dethiobiotin + Sulfur donor + 2 S-Adenosyl-L-methionine + 2 e- + 2 H+ <=> Biotin + 2 L-Methionine + 2 5'-Deoxyadenosine (R01078, EC 2.8.1.6). Catalysed by biotin synthase: bioB (IC580_00515).
  L-Aspartate => Iminoaspartate. L-Aspartate + Oxygen <=> Iminoaspartate + Hydrogen peroxide (R00481, EC 1.4.3.16). Catalysed by L-aspartate oxidase: nadB (IC580_11670).
  L-Aspartate => beta-Alanine. L-Aspartate <=> beta-Alanine + CO2 (R00489, EC 4.1.1.11). Catalysed by aspartate 1-decarboxylase: IC580_12120.
  GTP => (8S)-3',8-Cyclo-7,8-dihydroguanosine 5'-triphosphate. GTP + S-Adenosyl-L-methionine + Reduced acceptor <=> (8S)-3',8-Cyclo-7,8-dihydroguanosine 5'-triphosphate + 5'-Deoxyadenosine + L-Methionine + Acceptor (R09394, EC 4.1.99.22). Catalysed by GTP 3',8-cyclase: moaA (IC580_09780).
  (8S)-3',8-Cyclo-7,8-dihydroguanosine 5'-triphosphate => Precursor Z. (8S)-3',8-Cyclo-7,8-dihydroguanosine 5'-triphosphate + H2O <=> Precursor Z + Diphosphate (R11372, EC 4.6.1.17). Catalysed by cyclic pyranopterin monophosphate synthase: moaC (IC580_11130).
  Molybdopterin => Adenylated molybdopterin. ATP + Molybdopterin <=> Diphosphate + Adenylated molybdopterin (R09726, EC 2.7.7.75). Catalysed by molybdopterin adenylyltransferase: mog (IC580_10115).
  3-Aminopropanal => beta-Alanine. 3-Aminopropanal + NAD+ + H2O <=> beta-Alanine + NADH + H+ (R00904, EC 1.2.1.3). Catalysed by aldehyde dehydrogenase (NAD+): IC580_06440, IC580_10430.
  8-Amino-7-(carboxyamino)nonanoate => Dethiobiotin. 8-Amino-7-(carboxyamino)nonanoate + ATP <=> Dethiobiotin + ADP + Orthophosphate (R12934, EC 6.3.3.3). Catalysed by dethiobiotin synthetase: bioD.
  UDP <=> UTP. ATP + UDP <=> ADP + UTP (R00156, EC 2.7.4.6). Catalysed by nucleoside-diphosphate kinase: ndk.
  CTP <=> CDP. ATP + CDP <=> ADP + CTP (R00570, EC 2.7.4.6). Catalysed by nucleoside-diphosphate kinase: ndk.
  5,10-Methylenetetrahydrofolate <=> 5,10-Methenyltetrahydrofolate. 5,10-Methylenetetrahydrofolate + NADP+ <=> 5,10-Methenyltetrahydrofolate + NADPH (R01220, EC 1.5.1.5). Catalysed by methylenetetrahydrofolate dehydrogenase (NADP+) / methenyltetrahydrofolate cyclohydrolase: folD (IC580_08430).
  5,10-Methenyltetrahydrofolate <=> 10-Formyltetrahydrofolate. 5,10-Methenyltetrahydrofolate + H2O <=> 10-Formyltetrahydrofolate + H+ (R01655, EC 3.5.4.9). Catalysed by methylenetetrahydrofolate dehydrogenase (NADP+) / methenyltetrahydrofolate cyclohydrolase: folD.
  7,8-Dihydroneopterin 3'-triphosphate => Dihydroneopterin phosphate. 7,8-Dihydroneopterin 3'-triphosphate + H2O <=> Dihydroneopterin phosphate + Diphosphate (R04638, EC 3.6.1.67). Catalysed by dihydroneopterin triphosphate diphosphatase: nudB (IC580_02010).
  Phylloquinone => Phylloquinol. Phylloquinone + NADH + H+ <=> Phylloquinol + NAD+ (R03816, EC 1.6.5.2). Catalysed by NAD(P)H dehydrogenase (quinone): wrbA (IC580_05305).
  7,8-Dihydroneopterin 3'-triphosphate => 6-Pyruvoyltetrahydropterin. 7,8-Dihydroneopterin 3'-triphosphate <=> 6-Pyruvoyltetrahydropterin + Triphosphate (R04286, EC 4.2.3.12). Catalysed by 6-pyruvoyltetrahydropterin/6-carboxytetrahydropterin synthase: queD (IC580_06420).
  Menaquinone => Menaquinol. Menaquinone + H+ + NADH <=> Menaquinol + NAD+ (R02964, EC 1.6.5.2). Catalysed by NAD(P)H dehydrogenase (quinone): wrbA.
  Tetrahydrofolate <=> THF-L-glutamate. ATP + Tetrahydrofolate + L-Glutamate <=> ADP + Orthophosphate + THF-L-glutamate (R00942, EC 6.3.2.17). Catalysed by dihydrofolate synthase / folylpolyglutamate synthase: folC.
  4-Amino-5-hydroxymethyl-2-methylpyrimidine => 4-Amino-2-methyl-5-(phosphooxymethyl)pyrimidine. ATP + 4-Amino-5-hydroxymethyl-2-methylpyrimidine <=> ADP + 4-Amino-2-methyl-5-(phosphooxymethyl)pyrimidine (R03471, EC 2.7.1.49). Catalysed by hydroxymethylpyrimidine/phosphomethylpyrimidine kinase: thiD.
  Nicotinamide => Nicotinate. Nicotinamide + H2O <=> Nicotinate + Ammonia (R01268, EC 3.5.1.19). Catalysed by nicotinamidase/pyrazinamidase: pncA (IC580_07770).
  Nicotinate => Nicotinate D-ribonucleotide. Nicotinate D-ribonucleotide + Diphosphate + ADP + Orthophosphate <=> Nicotinate + 5-Phospho-alpha-D-ribose 1-diphosphate + ATP + H2O + H+ (R01724, EC 6.3.4.21). Catalysed by nicotinate phosphoribosyltransferase: pncB (IC580_09820).
  Cob(I)alamin => Cobamide coenzyme. ATP + Cob(I)alamin <=> Triphosphate + Cobamide coenzyme (R01492, EC 2.5.1.17). Catalysed by cob(I)alamin adenosyltransferase: cobO.
  THF-polyglutamate <=> THF-polyglutamate. ATP + THF-polyglutamate(n) + L-Glutamate <=> ADP + Orthophosphate + THF-polyglutamate(n+1) (R04241, EC 6.3.2.17). Catalysed by dihydrofolate synthase / folylpolyglutamate synthase: folC.

Other genes on the map
  folK (IC580_11875): 2-amino-4-hydroxy-6-hydroxymethyldihydropteridine diphosphokinase [K00950; EC 2.7.6.3]

Modules complete in this genome
  Adenine ribonucleotide biosynthesis, IMP => ADP,ATP (M00049)
  Glutathione biosynthesis, glutamate => glutathione (M00118)
  Coenzyme A biosynthesis, pantothenate => CoA (M00120)
  Heme biosynthesis, plants and bacteria, glutamate => heme (M00121)
  Cobalamin biosynthesis, cobyrinate a,c-diamide => cobalamin (M00122)
  Lipoic acid biosynthesis, plants and bacteria, octanoyl-ACP => dihydrolipoyl-E2/H (M00881)
